Glycolysis / gluconeogenesis in Saccharomyces cerevisiae S288C
Subsystem of Model Exported from COBRA Toolbox (hongzhonglu/yeast_GEM_multi_omics_analysis), a genome-scale metabolic model of Saccharomyces cerevisiae S288C. It holds 23 reactions and 37 genes.

1. mitochondrial alcohol dehydrogenase (r_0165)
   acetaldehyde + H+ + NADH → ethanol + NAD  (cytoplasm)
   Genes: ADH4 or ADH3

2. D-fructose 1-phosphate D-glyceraldehyde-3-phosphate-lyase (r_0322)
   D-fructose 1-phosphate ⇌ D-glyceraldehyde + dihydroxyacetone phosphate  (cytoplasm)
   Genes: FBA1

3. fructose-bisphosphate aldolase (r_0450)
   D-fructose 1,6-bisphosphate ⇌ dihydroxyacetone phosphate + glyceraldehyde 3-phosphate  (cytoplasm)
   Genes: FBA1

4. sedoheptulose 1,7-bisphosphate D-glyceraldehyde-3-phosphate-lyase (r_0990)
   sedoheptulose 1,7-bisphosphate ⇌ D-erythrose 4-phosphate + dihydroxyacetone phosphate  (cytoplasm)
   Genes: FBA1

5. triose-phosphate isomerase (r_1054)
   dihydroxyacetone phosphate ⇌ glyceraldehyde 3-phosphate  (cytoplasm)
   Genes: TPI1

6. glyceraldehyde-3-phosphate dehydrogenase (r_0486)
   glyceraldehyde 3-phosphate + NAD + phosphate ⇌ 1,3-bisphospho-D-glycerate + H+ + NADH  (cytoplasm)
   Genes: TDH3 or TDH1 or TDH2

7. diphosphoglyceromutase (r_0356)
   1,3-bisphospho-D-glycerate ⇌ 2,3-bisphospho-D-glyceric acid + H+  (cytoplasm)
   Genes: GPM1

8. phosphoglycerate kinase (r_0892)
   1,3-bisphospho-D-glycerate + ADP ⇌ 3-phosphonato-D-glycerate(3-) + ATP  (cytoplasm)
   Genes: PGK1

9. phosphoglycerate mutase (r_0893)
   3-phosphonato-D-glycerate(3-) ⇌ 2-phospho-D-glyceric acid  (cytoplasm)
   Genes: YOR283W or GPM1

10. enolase (r_0366)
   2-phospho-D-glyceric acid ⇌ H2O + phosphoenolpyruvate  (cytoplasm)
   Genes: ERR2 or ENO1 or ENO2 or ERR3 or ERR1

11. pyruvate kinase (r_0962)
   ADP + H+ + phosphoenolpyruvate → ATP + pyruvate  (cytoplasm)
   Genes: CDC19 or PYK2

12. pyruvate decarboxylase (r_0959)
   H+ + pyruvate → acetaldehyde + carbon dioxide  (cytoplasm)
   Genes: PDC6 or PDC1 or PDC5

13. aldehyde dehydrogenase (acetaldehyde, NADP) (r_0173)
   acetaldehyde + H2O + NADP(+) → acetate + 2 H+ + NADPH  (cytoplasm)
   Genes: ALD6

14. pyruvate decarboxylase (acetoin-forming) (r_0960)
   acetaldehyde + H+ + pyruvate → (R)-acetoin + carbon dioxide  (cytoplasm)
   Genes: PDC6 or PDC1 or PDC5

15. alcohol dehydrogenase, (acetaldehyde to ethanol) (r_2115)
   acetaldehyde + H+ + NADH → ethanol + NAD  (cytoplasm)
   Genes: ADH5 or ADH1

16. hexokinase (D-fructose:ATP) (r_0533)
   ATP + D-fructose → ADP + D-fructose 6-phosphate + H+  (cytoplasm)
   Genes: NGK1 or HXK1 or HXK2

17. glucose-6-phosphate isomerase (r_0467)
   D-glucose 6-phosphate ⇌ D-fructose 6-phosphate  (cytoplasm)
   Genes: PGI1
   Note: alternative MetaNetX ID MNXR130328 (PR #220)

18. phosphofructokinase (r_0886)
   ATP + D-fructose 6-phosphate → ADP + D-fructose 1,6-bisphosphate + H+  (cytoplasm)
   Genes: PFK1 and PFK2

19. hexokinase (D-glucose:ATP) (r_0534)
   ATP + D-glucose → ADP + D-glucose 6-phosphate + H+  (cytoplasm)
   Genes: NGK1 or GLK1 or HXK1 or HXK2 or EMI2

20. hexokinase (D-mannose:ATP) (r_0535)
   ATP + D-mannose → ADP + D-mannose 6-phosphate + H+  (cytoplasm)
   Genes: NGK1 or HXK1 or HXK2

21. pyruvate dehydrogenase (r_0961)
   coenzyme A + NAD + pyruvate → acetyl-CoA + carbon dioxide + NADH  (cytoplasm)
   Genes: PDB1 and PDA1 and LPD1 and PDX1 and LAT1

22. phosphofructokinase (s7p) (r_0887)
   ATP + sedoheptulose 7-phosphate → ADP + H+ + sedoheptulose 1,7-bisphosphate  (cytoplasm)
   Genes: PFK1 and PFK2

23. sedoheptulose bisphosphatase (r_2126)
   H2O + sedoheptulose 1,7-bisphosphate → phosphate + sedoheptulose 7-phosphate  (cytoplasm)
   Genes: SHB17
   Note: model.S(610,855) curated (PR #222)